KBase model GCF_000022725.1: Reactions with no subsystem (part 1 of 2)
Organism: Bartonella grahamii as4aup
182 reactions and 154 genes.

1. citrate hydroxymutase, EC 4.2.1.3
   Citrate <=> Isocitrate  (cytosol)
   Genes: BGR_RS00555

2. [Acyl-carrier-protein] acetyltransferase
   CoA + Myristoyl-ACP <=> Myristoyl-CoA + ACP  (cytosol)
   Genes: BGR_RS02955

3. myristoyl-glycerol-3-phosphate O-acyltransferase, EC 2.3.1.15
   Glycerol-3-phosphate + Myristoyl-CoA => CoA + 1-tetradecanoyl-sn-glycerol 3-phosphate  (cytosol)
   Genes: BGR_RS05335 and BGR_RS05465

4. myristoyl-1-acylglycerol-3-phosphate O-acyltransferase, EC 2.3.1.51
   H+ + Myristoyl-CoA + 1-tetradecanoyl-sn-glycerol 3-phosphate => CoA + 1,2-ditetradecanoyl-sn-glycerol 3-phosphate  (cytosol)
   Genes: BGR_RS09680

5. stearyl-ACP:[acyl-carrier-protein] transferase, EC 2.3.1.3
   CoA + H+ + Octodecanoyl-ACP <=> strcoa + ACP  (cytosol)
   Genes: BGR_RS02955

6. stearoyl-1-acylglycerol-3-phosphate O-acyltransferase, EC 2.3.1.51
   H+ + strcoa + 1-octadecanoyl-sn-glycerol 3-phosphate => CoA + 1,2-dioctadecanoyl-sn-glycerol 3-phosphate  (cytosol)
   Genes: BGR_RS09680

7. 13-methyl-tetra-decanoyl-ACP:[acyl-carrier-protein] transferase, EC 2.3.1.0
   CoA + 2 H+ + 13-methyl-tetra-decanoyl-ACP <=> fa3coa + ACP  (cytosol)
   Genes: BGR_RS02955

8. isopentadecanoyl-glycerol-3-phosphate O-acyltransferase, EC 2.3.1.15
   Glycerol-3-phosphate + fa3coa => CoA + 1-isopentadecanoyl-sn-glycerol 3-phosphate  (cytosol)
   Genes: BGR_RS05465 and BGR_RS05335

9. isopentadecanoyl-1-acylglycerol-3-phosphate O-acyltransferase, EC 2.3.1.51
   fa3coa + 1-isopentadecanoyl-sn-glycerol 3-phosphate => CoA + H+ + 1,2-diisopentadecanoyl-sn-glycerol 3-phosphate  (cytosol)
   Genes: BGR_RS09680

10. isopentadecanoyl-phosphatidate cytidylyltransferase, EC 2.7.7.41
   CTP + 1,2-diisopentadecanoyl-sn-glycerol 3-phosphate <=> PPi + H+ + CDP-1,2-diisopentadecanoylglycerol  (cytosol)
   Genes: BGR_RS03410

11. isopentadecanoyl-CDPdiacylglycerol:sn-glycerol-3-phosphate 3-phosphatidyltransferase, EC 2.7.8.5
   Glycerol-3-phosphate + CDP-1,2-diisopentadecanoylglycerol <=> CMP + Diisopentadecanoylphosphatidylglycerophosphate  (cytosol)
   Genes: BGR_RS03050

12. isopentadecanoyl-CDPdiacylglycerol-serine O-phosphatidyltransferase, EC 2.7.8.8
   L-Serine + CDP-1,2-diisopentadecanoylglycerol => CMP + 2 H+ + Diisopentadecanoylphosphatidylserine  (cytosol)
   Genes: BGR_RS02900

13. isopentadecanoyl-phosphatidylserine decarboxylase, EC 4.1.1.65
   2 H+ + Diisopentadecanoylphosphatidylserine <=> CO2 + Diisopentadecanoylphosphatidylethanolamine  (cytosol)
   Genes: BGR_RS02895

14. 2-methylbutanoyl-CoA:[acyl-carrier-protein] transferase, EC 2.3.1.0
   2-Methylbutyryl-CoA + ACP <=> CoA + H+ + 2-methylbutyryl-ACP  (cytosol)
   Genes: BGR_RS02955

15. 4-methyl-3-oxo-hexanoyl-ACP:malonyl-[acyl-carrier-protein] C-acyltransferase (decarboxylating), EC 2.3.1.0
   Malonyl-acyl-carrierprotein- + 2-methylbutyryl-ACP => CO2 + ACP + 4-methyl-3-oxo-hexanoyl-ACP  (cytosol)
   Genes: BGR_RS05460 and BGR_RS02970 and BGR_RS05555

16. 2-methylpropionyl-CoA:[acyl-carrier-protein] transferase, EC 2.3.1.0
   Isobutyryl-CoA + ACP <=> CoA + H+ + isobutyryl-ACP  (cytosol)
   Genes: BGR_RS02955

17. 2-methylpropionyl-ACP:malonyl-[acyl-carrier-protein] C-acyltransferase (decarboxylating), EC 2.3.1.0
   Malonyl-acyl-carrierprotein- + isobutyryl-ACP => CO2 + ACP + 4-methyl-3-oxo-pentanoyl-ACP  (cytosol)
   Genes: BGR_RS05460 and BGR_RS02970 and BGR_RS05555

18. 14-methyl-hexa-decanoyl-ACP:[acyl-carrier-protein] transferase, EC 2.3.1.0
   CoA + 2 H+ + 14-methyl-hexa-decanoyl-ACP <=> fa12coa + ACP  (cytosol)
   Genes: BGR_RS02955

19. anteisoheptadecanoyl-1-acylglycerol-3-phosphate O-acyltransferase, EC 2.3.1.51
   fa12coa + 1-anteisoheptadecanoyl-sn-glycerol 3-phosphate => CoA + H+ + 1,2-dianteisoheptadecanoyl-sn-glycerol 3-phosphate  (cytosol)
   Genes: BGR_RS09680

20. anteisoheptadecanoyl-phosphatidate cytidylyltransferase, EC 2.7.7.41
   CTP + 1,2-dianteisoheptadecanoyl-sn-glycerol 3-phosphate <=> PPi + H+ + CDP-1,2-dianteisoheptadecanoylglycerol  (cytosol)
   Genes: BGR_RS03410

21. anteisoheptadecanoyl-CDPdiacylglycerol-serine O-phosphatidyltransferase, EC 2.7.8.8
   L-Serine + CDP-1,2-dianteisoheptadecanoylglycerol => CMP + 2 H+ + Dianteisoheptadecanoylphosphatidylserine  (cytosol)
   Genes: BGR_RS02900

22. anteisoheptadecanoyl-phosphatidylserine decarboxylase, EC 4.1.1.65
   2 H+ + Dianteisoheptadecanoylphosphatidylserine <=> CO2 + Dianteisoheptadecanoylphosphatidylethanolamine  (cytosol)
   Genes: BGR_RS02895

23. GramNegativeBiomass auto biomass
   35.5403 H2O + 40.1102 ATP + 0.00309647 NAD + 0.00309647 NADP + 0.00309647 CoA + 0.00309647 FAD + 0.00309647 Pyridoxal phosphate + 0.00309647 S-Adenosyl-L-methionine + 0.219088 L-Glutamate + 0.00309647 Heme + 0.00309647 Mn2+ + 0.50987 Glycine + 0.00309647 Zn2+ + 0.427934 L-Alanine + 0.135407 GTP + 0.285438 L-Lysine + 0.200831 L-Aspartate + 0.00309647 GSH + 0.00309647 Sulfate + 0.246697 L-Arginine + 0.0841036 CTP + 0.219088 L-Glutamine + 0.179456 L-Serine + 0.00309647 TPP + 0.00309647 Cu2+ + 0.127801 L-Methionine + 0.0908319 UTP + 0.00309647 Ca2+ + 0.0472019 L-Tryptophan + 0.154519 L-Phenylalanine + 0.120677 L-Tyrosine + 0.0761465 L-Cysteine + 0.00309647 Tetrahydrofolate + 0.00309647 Cl- + 0.375389 L-Leucine + 0.0198681 dATP + 0.00309647 Putrescine + 0.0792636 L-Histidine + 0.184355 L-Proline + 0.200831 L-Asparagine + 0.00309647 Co2+ + 0.352233 L-Valine + 0.211073 L-Threonine + 0.00309647 Calomide + 0.00309647 10-Formyltetrahydrofolate + 0.00309647 K+ + 0.00309647 Riboflavin + 0.0121772 dGTP + 0.00309647 Mg + 0.00309647 Spermidine + 0.241799 L-Isoleucine + 0.00309647 5-Methyltetrahydrofolate + 0.0121772 dCTP + 0.0198681 TTP + 0.00309647 Siroheme + 0.0250106 Bactoprenyl diphosphate + 0.00309647 Fe2+ + 0.00309647 fe3 + 0.00309647 ACP + 0.00309647 2-Demethylmenaquinone 8 + 0.0250106 core oligosaccharide lipid A + 0.00309647 Menaquinone 8 + 0.010648 phosphatidylethanolamine dioctadecanoyl + 0.010648 Phosphatidylglycerol dioctadecanoyl + 0.00309647 Ubiquinone-8 + 0.0250106 Peptidoglycan polymer (n subunits) + 0.010648 Diisoheptadecanoylphosphatidylethanolamine + 0.010648 Dianteisoheptadecanoylphosphatidylethanolamine + 0.010648 Diisoheptadecanoylphosphatidylglycerol + 0.010648 Dianteisoheptadecanoylphosphatidylglycerol + 0.010648 Stearoylcardiolipin (B. subtilis) + 0.010648 Isoheptadecanoylcardiolipin (B. subtilis) + 0.010648 Anteisoheptadecanoylcardiolipin (B. subtilis) + Protein biosynthesis + DNA replication + RNA transcription => 40 ADP + 39.9969 Phosphate + 0.484609 PPi + 40 H+ + 0.00309647 Dimethylbenzimidazole + 0.00309647 Cobinamide + Biomass + 0.00309647 apo-ACP + 0.0250106 Peptidoglycan polymer (n-1 subunits)  (cytosol)

24. Peptidoglycan subunit synthesis
   Undecaprenyl-diphospho-N-acetylmuramoyl--N-acetylglucosamine-L-ala-D-glu-meso-2-6-diaminopimeloyl-D-ala-D-ala + Peptidoglycan polymer (n-1 subunits) <=> Bactoprenyl diphosphate + Peptidoglycan polymer (n subunits)  (cytosol)
   Genes: BGR_RS05065 and BGR_RS02435

25. anteisoheptadecanoyl-CDPdiacylglycerol:sn-glycerol-3-phosphate 3-phosphatidyltransferase, EC 2.7.8.5
   Glycerol-3-phosphate + CDP-1,2-dianteisoheptadecanoylglycerol <=> CMP + Dianteisoheptadecanoylphosphatidylglycerophosphate  (cytosol)
   Genes: BGR_RS03050

26. anteisoheptadecanoyl-Phosphatidylglycerophosphate phosphohydrolase, EC 3.1.3.27
   H2O + Dianteisoheptadecanoylphosphatidylglycerophosphate => Phosphate + H+ + Dianteisoheptadecanoylphosphatidylglycerol  (cytosol)

27. anteisoheptadecanoyl-cardiolipin synthase
   2 Dianteisoheptadecanoylphosphatidylglycerol <=> Glycerol + Anteisoheptadecanoylcardiolipin (B. subtilis)  (cytosol)
   Genes: BGR_RS00940

28. stearoyl-cardiolipin synthase
   2 Phosphatidylglycerol dioctadecanoyl <=> Glycerol + Stearoylcardiolipin (B. subtilis)  (cytosol)
   Genes: BGR_RS00940

29. isoheptadecanoyl-cardiolipin synthase
   2 Diisoheptadecanoylphosphatidylglycerol <=> Glycerol + Isoheptadecanoylcardiolipin (B. subtilis)  (cytosol)
   Genes: BGR_RS00940

30. myristoyl-cardiolipin synthase
   2 Phosphatidylglycerol ditetradecanoyl <=> Glycerol + Myristoylcardiolipin (B. subtilis)  (cytosol)
   Genes: BGR_RS00940

31. isohexadecanoyl-cardiolipin synthase
   2 Diisohexadecanoylphosphatidylglycerol <=> Glycerol + Isohexadecanoylcardiolipin (B. subtilis)  (cytosol)
   Genes: BGR_RS00940

32. isopentadecanoyl-cardiolipin synthase
   2 Diisopentadecanoylphosphatidylglycerol <=> Glycerol + Isopentadecanoylcardiolipin (B. subtilis)  (cytosol)
   Genes: BGR_RS00940

33. palmitoyl-cardiolipin synthase
   2 Phosphatidylglycerol dihexadecanoyl <=> Glycerol + Palmitoylcardiolipin (B. subtilis)  (cytosol)
   Genes: BGR_RS00940

34. isotetradecanoyl-cardiolipin synthase
   2 Diisotetradecanoylphosphatidylglycerol <=> Glycerol + Isotetradecanoylcardiolipin (B. subtilis)  (cytosol)
   Genes: BGR_RS00940

35. anteisopentadecanoyl-cardiolipin synthase
   2 Dianteisopentadecanoylphosphatidylglycerol <=> Glycerol + Anteisopentadecanoylcardiolipin (B. subtilis)  (cytosol)
   Genes: BGR_RS00940

36. anteisoheptadecanoyl-glycerol-3-phosphate O-acyltransferase, EC 2.3.1.15
   Glycerol-3-phosphate + fa12coa => CoA + 1-anteisoheptadecanoyl-sn-glycerol 3-phosphate  (cytosol)
   Genes: BGR_RS05335 and BGR_RS05465

37. 12-methyl-tetra-decanoyl-ACP:[acyl-carrier-protein] transferase, EC 2.3.1.0
   CoA + 2 H+ + 12-methyl-tetra-decanoyl-ACP <=> fa4coa + ACP  (cytosol)
   Genes: BGR_RS02955

38. anteisopentadecanoyl-glycerol-3-phosphate O-acyltransferase, EC 2.3.1.15
   Glycerol-3-phosphate + fa4coa => CoA + 1-anteisopentadecanoyl-sn-glycerol 3-phosphate  (cytosol)
   Genes: BGR_RS05335 and BGR_RS05465

39. anteisopentadecanoyl-1-acylglycerol-3-phosphate O-acyltransferase, EC 2.3.1.51
   fa4coa + 1-anteisopentadecanoyl-sn-glycerol 3-phosphate => CoA + H+ + 1,2-dianteisopentadecanoyl-sn-glycerol 3-phosphate  (cytosol)
   Genes: BGR_RS09680

40. anteisopentadecanoyl-phosphatidate cytidylyltransferase, EC 2.7.7.41
   CTP + 1,2-dianteisopentadecanoyl-sn-glycerol 3-phosphate <=> PPi + H+ + CDP-1,2-dianteisopentadecanoylglycerol  (cytosol)
   Genes: BGR_RS03410

41. anteisopentadecanoyl-CDPdiacylglycerol-serine O-phosphatidyltransferase, EC 2.7.8.8
   L-Serine + CDP-1,2-dianteisopentadecanoylglycerol => CMP + 2 H+ + Dianteisopentadecanoylphosphatidylserine  (cytosol)
   Genes: BGR_RS02900

42. anteisopentadecanoyl-phosphatidylserine decarboxylase, EC 4.1.1.65
   2 H+ + Dianteisopentadecanoylphosphatidylserine <=> CO2 + Dianteisopentadecanoylphosphatidylethanolamine  (cytosol)
   Genes: BGR_RS02895

43. anteisopentadecanoyl-CDPdiacylglycerol:sn-glycerol-3-phosphate 3-phosphatidyltransferase, EC 2.7.8.5
   Glycerol-3-phosphate + CDP-1,2-dianteisopentadecanoylglycerol <=> CMP + Dianteisopentadecanoylphosphatidylglycerophosphate  (cytosol)
   Genes: BGR_RS03050

44. 12-methyl-tridecanoyl-ACP:[acyl-carrier-protein] transferase, EC 2.3.1.0
   CoA + 2 H+ + 12-methyl-tridecanoyl-ACP <=> fa1coa + ACP  (cytosol)
   Genes: BGR_RS02955

45. isotetradecanoyl-1-acylglycerol-3-phosphate O-acyltransferase, EC 2.3.1.51
   fa1coa + 1-isotetradecanoyl-sn-glycerol 3-phosphate => CoA + H+ + 1,2-diisotetradecanoyl-sn-glycerol 3-phosphate  (cytosol)
   Genes: BGR_RS09680

46. isotetradecanoyl-phosphatidate cytidylyltransferase, EC 2.7.7.41
   CTP + 1,2-diisotetradecanoyl-sn-glycerol 3-phosphate <=> PPi + H+ + CDP-1,2-diisotetradecanoylglycerol  (cytosol)
   Genes: BGR_RS03410

47. isotetradecanoyl-CDPdiacylglycerol-serine O-phosphatidyltransferase, EC 2.7.8.8
   L-Serine + CDP-1,2-diisotetradecanoylglycerol => CMP + 2 H+ + Diisotetradecanoylphosphatidylserine  (cytosol)
   Genes: BGR_RS02900

48. isotetradecanoyl-phosphatidylserine decarboxylase, EC 4.1.1.65
   2 H+ + Diisotetradecanoylphosphatidylserine <=> CO2 + Diisotetradecanoylphosphatidylethanolamine  (cytosol)
   Genes: BGR_RS02895

49. isotetradecanoyl-CDPdiacylglycerol:sn-glycerol-3-phosphate 3-phosphatidyltransferase, EC 2.7.8.5
   Glycerol-3-phosphate + CDP-1,2-diisotetradecanoylglycerol <=> CMP + Diisotetradecanoylphosphatidylglycerophosphate  (cytosol)
   Genes: BGR_RS03050

50. isotetradecanoyl-glycerol-3-phosphate O-acyltransferase, EC 2.3.1.15
   Glycerol-3-phosphate + fa1coa => CoA + 1-isotetradecanoyl-sn-glycerol 3-phosphate  (cytosol)
   Genes: BGR_RS05465 and BGR_RS05335

51. 15-methyl-hexa-decanoyl-ACP:[acyl-carrier-protein] transferase, EC 2.3.1.0
   CoA + 2 H+ + 15-methyl-hexa-decanoyl-ACP <=> fa11coa + ACP  (cytosol)
   Genes: BGR_RS02955

52. isoheptadecanoyl-glycerol-3-phosphate O-acyltransferase, EC 2.3.1.15
   Glycerol-3-phosphate + fa11coa => CoA + 1-isoheptadecanoyl-sn-glycerol 3-phosphate  (cytosol)
   Genes: BGR_RS05465 and BGR_RS05335

53. isoheptadecanoyl-1-acylglycerol-3-phosphate O-acyltransferase, EC 2.3.1.51
   fa11coa + 1-isoheptadecanoyl-sn-glycerol 3-phosphate => CoA + H+ + 1,2-diisoheptadecanoyl-sn-glycerol 3-phosphate  (cytosol)
   Genes: BGR_RS09680

54. isoheptadecanoyl-phosphatidate cytidylyltransferase, EC 2.7.7.41
   CTP + 1,2-diisoheptadecanoyl-sn-glycerol 3-phosphate <=> PPi + H+ + CDP-1,2-diisoheptadecanoylglycerol  (cytosol)
   Genes: BGR_RS03410

55. isoheptadecanoyl-CDPdiacylglycerol-serine O-phosphatidyltransferase, EC 2.7.8.8
   L-Serine + CDP-1,2-diisoheptadecanoylglycerol => CMP + 2 H+ + Diisoheptadecanoylphosphatidylserine  (cytosol)
   Genes: BGR_RS02900

56. isoheptadecanoyl-phosphatidylserine decarboxylase, EC 4.1.1.65
   2 H+ + Diisoheptadecanoylphosphatidylserine <=> CO2 + Diisoheptadecanoylphosphatidylethanolamine  (cytosol)
   Genes: BGR_RS02895

57. isoheptadecanoyl-CDPdiacylglycerol:sn-glycerol-3-phosphate 3-phosphatidyltransferase, EC 2.7.8.5
   Glycerol-3-phosphate + CDP-1,2-diisoheptadecanoylglycerol <=> CMP + Diisoheptadecanoylphosphatidylglycerophosphate  (cytosol)
   Genes: BGR_RS03050

58. isoheptadecanoyl-Phosphatidylglycerophosphate phosphohydrolase, EC 3.1.3.27
   H2O + Diisoheptadecanoylphosphatidylglycerophosphate => Phosphate + H+ + Diisoheptadecanoylphosphatidylglycerol  (cytosol)

59. 14-methyl-pentadecanoyl-ACP:[acyl-carrier-protein] transferase, EC 2.3.1.0
   CoA + 2 H+ + 14-methyl-pentadecanoyl-ACP <=> fa6coa + ACP  (cytosol)
   Genes: BGR_RS02955

60. isohexadecanoyl-1-acylglycerol-3-phosphate O-acyltransferase, EC 2.3.1.51
   fa6coa + 1-isohexadecanoyl-sn-glycerol 3-phosphate => CoA + H+ + 1,2-diisohexadecanoyl-sn-glycerol 3-phosphate  (cytosol)
   Genes: BGR_RS09680

61. isohexadecanoyl-phosphatidate cytidylyltransferase, EC 2.7.7.41
   CTP + 1,2-diisohexadecanoyl-sn-glycerol 3-phosphate <=> PPi + H+ + CDP-1,2-diisohexadecanoylglycerol  (cytosol)
   Genes: BGR_RS03410

62. isohexadecanoyl-CDPdiacylglycerol-serine O-phosphatidyltransferase, EC 2.7.8.8
   L-Serine + CDP-1,2-diisohexadecanoylglycerol => CMP + 2 H+ + Diisohexadecanoylphosphatidylserine  (cytosol)
   Genes: BGR_RS02900

63. isohexadecanoyl-phosphatidylserine decarboxylase, EC 4.1.1.65
   2 H+ + Diisohexadecanoylphosphatidylserine <=> CO2 + Diisohexadecanoylphosphatidylethanolamine  (cytosol)
   Genes: BGR_RS02895

64. isohexadecanoyl-CDPdiacylglycerol:sn-glycerol-3-phosphate 3-phosphatidyltransferase, EC 2.7.8.5
   Glycerol-3-phosphate + CDP-1,2-diisohexadecanoylglycerol <=> CMP + Diisohexadecanoylphosphatidylglycerophosphate  (cytosol)
   Genes: BGR_RS03050

65. isohexadecanoyl-glycerol-3-phosphate O-acyltransferase, EC 2.3.1.15
   Glycerol-3-phosphate + fa6coa => CoA + 1-isohexadecanoyl-sn-glycerol 3-phosphate  (cytosol)
   Genes: BGR_RS05335 and BGR_RS05465

66. 3-methylbutanoyl-CoA:[acyl-carrier-protein] transferase, EC 2.3.1.0
   Isovaleryl-CoA + ACP <=> CoA + H+ + isovaleryl-ACP  (cytosol)
   Genes: BGR_RS02955

67. 3-methylbutanoyl-ACP:malonyl-[acyl-carrier-protein] C-acyltransferase (decarboxylating), EC 2.3.1.0
   Malonyl-acyl-carrierprotein- + isovaleryl-ACP => CO2 + ACP + 5-methyl-3-oxo-hexanoyl-ACP  (cytosol)
   Genes: BGR_RS05555 and BGR_RS02970 and BGR_RS05460

68. 5-methyl-3-oxo-hexanoyl-ACP:NADP+ oxidoreductase, EC 1.1.1.0
   NADPH + H+ + 5-methyl-3-oxo-hexanoyl-ACP <=> NADP + 5-methyl-3-hydroxy-hexanoyl-ACP  (cytosol)
   Genes: BGR_RS02960

69. 5-methyl-3-hydroxy-hexanoyl-ACP hydro-lyase, EC 4.2.1.0
   5-methyl-3-hydroxy-hexanoyl-ACP => H2O + 5-methyl-trans-hex-2-enoyl-ACP  (cytosol)

70. 5-methyl-trans-hex-2-enoyl-ACP:NAD+ oxidoreductase (A-specific), EC 1.3.1.0
   NADH + H+ + 5-methyl-trans-hex-2-enoyl-ACP => NAD + 5-methyl-hexanoyl-ACP  (cytosol)
   Genes: BGR_RS02225 and BGR_RS00610

71. 5-methyl-hexanoyl-ACP:malonyl-[acyl-carrier-protein] C-acyltransferase (decarboxylating), EC 2.3.1.0
   Malonyl-acyl-carrierprotein- + 5-methyl-hexanoyl-ACP => CO2 + ACP + 7-methyl-3-oxo-octanoyl-ACP  (cytosol)
   Genes: BGR_RS05460 and BGR_RS05555 and BGR_RS02970

72. 7-methyl-3-oxo-octanoyl-ACP:NADP+ oxidoreductase, EC 1.1.1.0
   NADPH + H+ + 7-methyl-3-oxo-octanoyl-ACP <=> NADP + 7-methyl-3-hydroxy-octanoyl-ACP  (cytosol)
   Genes: BGR_RS02960

73. 7-methyl-3-hydroxy-octanoyl-ACP hydro-lyase, EC 4.2.1.0
   7-methyl-3-hydroxy-octanoyl-ACP => H2O + 7-methyl-trans-oct-2-enoyl-ACP  (cytosol)

74. 7-methyl-trans-oct-2-enoyl-ACP:NAD+ oxidoreductase (A-specific), EC 1.3.1.0
   NADH + H+ + 7-methyl-trans-oct-2-enoyl-ACP => NAD + 7-methyl-octanoyl-ACP  (cytosol)
   Genes: BGR_RS02225 and BGR_RS00610

75. 7-methyl-octanoyl-ACP:malonyl-[acyl-carrier-protein] C-acyltransferase (decarboxylating), EC 2.3.1.0
   Malonyl-acyl-carrierprotein- + 7-methyl-octanoyl-ACP => CO2 + ACP + 9-methyl-3-oxo-decanoyl-ACP  (cytosol)
   Genes: BGR_RS05460 and BGR_RS05555 and BGR_RS02970

76. 9-methyl-3-oxo-decanoyl-ACP:NADP+ oxidoreductase, EC 1.1.1.0
   NADPH + H+ + 9-methyl-3-oxo-decanoyl-ACP <=> NADP + 9-methyl-3-hydroxy-decanoyl-ACP  (cytosol)
   Genes: BGR_RS02960

77. 9-methyl-3-hydroxy-decanoyl-ACP hydro-lyase, EC 4.2.1.0
   9-methyl-3-hydroxy-decanoyl-ACP => H2O + 9-methyl-trans-dec-2-enoyl-ACP  (cytosol)

78. 9-methyl-trans-dec-2-enoyl-ACP:NAD+ oxidoreductase (A-specific), EC 1.3.1.0
   NADH + H+ + 9-methyl-trans-dec-2-enoyl-ACP => NAD + 9-methyl-decanoyl-ACP  (cytosol)
   Genes: BGR_RS02225 and BGR_RS00610

79. 9-methyl-decanoyl-ACP:malonyl-[acyl-carrier-protein] C-acyltransferase (decarboxylating), EC 2.3.1.0
   Malonyl-acyl-carrierprotein- + 9-methyl-decanoyl-ACP => CO2 + ACP + 11-methyl-3-oxo-dodecanoyl-ACP  (cytosol)
   Genes: BGR_RS05460 and BGR_RS05555 and BGR_RS02970

80. 11-methyl-3-oxo-dodecanoyl-ACP:NADP+ oxidoreductase, EC 1.1.1.0
   NADPH + H+ + 11-methyl-3-oxo-dodecanoyl-ACP <=> NADP + 11-methyl-3-hydroxy-dodecanoyl-ACP  (cytosol)
   Genes: BGR_RS02960

81. 11-methyl-3-hydroxy-dodecanoyl-ACP hydro-lyase, EC 4.2.1.0
   11-methyl-3-hydroxy-dodecanoyl-ACP => H2O + 11-methyl-trans-dodec-2-enoyl-ACP  (cytosol)

82. 11-methyl-trans-dodec-2-enoyl-ACP:NAD+ oxidoreductase (A-specific), EC 1.3.1.0
   NADH + H+ + 11-methyl-trans-dodec-2-enoyl-ACP => NAD + 11-methyl-dodecanoyl-ACP  (cytosol)
   Genes: BGR_RS02225 and BGR_RS00610

83. 11-methyl-dodecanoyl-ACP:malonyl-[acyl-carrier-protein] C-acyltransferase (decarboxylating), EC 2.3.1.0
   Malonyl-acyl-carrierprotein- + 11-methyl-dodecanoyl-ACP => CO2 + ACP + 13-methyl-3-oxo-tetra-decanoyl-ACP  (cytosol)
   Genes: BGR_RS05555 and BGR_RS02970 and BGR_RS05460

84. 13-methyl-3-oxo-tetra-decanoyl-ACP:NADP+ oxidoreductase, EC 1.1.1.0
   NADPH + H+ + 13-methyl-3-oxo-tetra-decanoyl-ACP <=> NADP + 13-methyl-3-hydroxy-tetra-decanoyl-ACP  (cytosol)
   Genes: BGR_RS02960

85. 13-methyl-3-hydroxy-tetra-decanoyl-ACP hydro-lyase, EC 4.2.1.0
   13-methyl-3-hydroxy-tetra-decanoyl-ACP => H2O + 13-methyl-trans-tetra-dec-2-enoyl-ACP  (cytosol)